Sulfur metabolism in Escherichia coli PA33
Subsystem of AGORA2 Escherichia coli PA33, a genome-scale metabolic model of Escherichia coli PA33, version 2.01. It holds 7 reactions and 9 genes.

1. Sulfate adenyltransferase, EC 2.7.7.4
   ATP + GTP + H2O + sulfate -> 5-adenylyl sulfate(2-) + GDP + phosphate + Diphosphate  (cytosol)
   Genes: ECPA33_RS08380 and ECPA33_RS08385

2. Taurine dioxygenase, EC 1.14.11.17
   2-Oxoglutarate + O2 + Taurine -> Aminoacetaldehyde + CO2 + H+ + Sulfite + Succinate  (cytosol)
   Genes: ECPA33_RS22720

3. sulfite reductase (NADPH2), EC 1.8.1.2
   5 H+ + 3 NADPH + Sulfite -> 3 H2O + Hydrogen sulfide + 3 NADP+  (cytosol)
   Genes: 1005504.3.3469_14.peg or 1005504.3.3470_15.peg

4. Thiosulfate Sulfurtransferase, EC 2.8.1.1
   hydrogen cyanide + thiosulfate(2-) <-> H+ + Sulfite + thiocyanate  (cytosol)
   Genes: ECPA33_RS05245

5. FMN-dependent monooxygenase taurine
   Reduced FMN + O2 + Taurine -> Aminoacetaldehyde + FMN + H2O + H+ + Sulfite  (cytosol)
   Genes: ECPA33_RS19795

6. AMP,sulfite:thioredoxin-disulfide oxidoreductase(adenosine-5-phosphosulfate-forming), EC 1.8.4.10
   H2O + Phosphoadenosine phosphosulfate + Reduced thioredoxin -> AMP + 2 H+ + phosphate + Sulfite + Oxidized thioredoxin  (cytosol)
   Genes: unknown gene and ECPA33_RS08330

7. Thioredoxin reductase (EC 1.8.1.9)
   H+ + NADPH + Oxidized thioredoxin <-> NADP+ + Reduced thioredoxin  (cytosol)
   Genes: ECPA33_RS20020